Nostoc_sp__PCC_7107_net_KBase_model (jackmeersman/ComputationalBiologyResearch): Galactose metabolism
Organism: Nostoc sp. PCC 7107
3 reactions and 10 genes.
The model file names no subsystems; reactions are grouped by the subsystem or pathway that their identifiers have in BiGG, VMH, KEGG or MetaCyc, so a group may be only a fragment of its pathway.

reaction | equation | compartment | EC | gene rule | PMID
UDPglucose 4-epimerase | UDP-glucose <=> UDP-galactose | cytosol_0 | 5.1.3.2 | kb|g.26316.CDS.1368 or kb|g.26316.CDS.3898 or kb|g.26316.CDS.243 or kb|g.26316.CDS.704 or kb|g.26316.CDS.46 or kb|g.26316.CDS.1175 | -
sucrose glucohydrolase | H2O + Sucrose => D-Glucose + D-Fructose | cytosol_0 | 3.2.1.10, 3.2.1.20, 3.2.1.48 | kb|g.26316.CDS.442 or kb|g.26316.CDS.3212 or kb|g.26316.CDS.4335 | -
2 dehydro 3 deoxy D galactonate 6 phosphate D glyceraldehyde 3 phosphate lyase pyruvate forming | 2-Dehydro-3-deoxy-D-galactonate 6-phosphate <=> Pyruvate + Glyceraldehyde3-phosphate | cytosol_0 | 4.1.2.21, 4.1.2.55 | kb|g.26316.CDS.5691 | -